One subsystem of Path2Models BMID000000142372, a genome-scale metabolic model of Staphylococcus aureus 08BA02176: 28 reactions and 30 genes.
The model assigns no subsystems; reactions are grouped by the KEGG pathway of their KEGG reaction, so a group may be only a fragment of its pathway. Arrows are two-way because the pipeline did not curate directions.

- H(+) + diphosphate(3-) + UDP-D-glucose(2-) <=> H(+) + UTP (3-) + alpha-D-glucose 1-phosphate(2-) in the intracellular. UTP:alpha-D-glucose-1-phosphate uridylyltransferase (EC 2.7.7.9), encoded by C248_2551. KEGG R00289.
- alpha-D-glucose 6-phosphate(2-) <=> alpha-D-glucose 1-phosphate(2-) in the intracellular. alpha-D-Glucose 1-phosphate 1,6-phosphomutase (EC 5.4.2.10, 5.4.2.2, 5.4.2.5, 5.4.2.6, 5.4.2.8), encoded by C248_2548. KEGG R00959.
- H(+) + diphosphate(3-) + UDP-N-acetyl-alpha-D-glucosamine(2-) <=> H(+) + UTP (3-) + N-acetyl-alpha-D-glucosamine 1-phosphate(2-) in the intracellular. UTP:N-acetyl-alpha-D-glucosamine-1-phosphate uridylyltransferase (EC 2.7.7.23), encoded by C248_0554. KEGG R00416.
- H(+) + CoA + N-acetyl-alpha-D-glucosamine 1-phosphate(2-) <=> acetyl-CoA(4-) + alpha-D-glucosamine 1-phosphate(1-) in the intracellular. Acetyl-CoA:D-glucosamine-1-phosphate N-acetyltransferase (EC 2.3.1.157), encoded by C248_0554. KEGG R05332.
- H(+) + CoA + N-acetyl-D-glucosamine 6-phosphate <=> acetyl-CoA(4-) + 2-ammonio-2-deoxy-D-glucopyranose 6-phosphate(1-) in the intracellular. acetyl-CoA:D-glucosamine-6-phosphate N-acetyltransferase (EC 2.3.1.4), encoded by C248_0785. KEGG R02058.
- L-glutamine zwitterion + beta-D-fructofuranose 6-phosphate(2-) <=> 2-ammonio-2-deoxy-D-glucopyranose 6-phosphate(1-) + L-glutamate in the intracellular. L-glutamine:D-fructose-6-phosphate isomerase (deaminating) (EC 2.6.1.16), encoded by C248_2183 or C248_0644 or C248_2236. KEGG R00768.
- H2O + 2-ammonio-2-deoxy-D-glucopyranose 6-phosphate(1-) <=> NH4(+) + beta-D-fructofuranose 6-phosphate(2-) in the intracellular. D-glucosamine-6-phosphate aminohydrolase (ketol isomerizing) (EC 3.5.99.6), encoded by C248_0644 or C248_2236 or C248_2183. KEGG R00765.
- beta-D-fructofuranose 6-phosphate(2-) <=> alpha-D-glucose 6-phosphate(2-) in the intracellular. alpha-D-Glucose 6-phosphate ketol-isomerase (EC 5.3.1.9), encoded by C248_0963. KEGG R02740.
- 2 H(+) + alpha-D-glucose 6-phosphate(2-) + Protein histidine <=> D-glucopyranose + Protein N(pi)-phospho-L-histidine in the intracellular. Protein-N(pai)-phosphohistidine:sugar N(pai)-phosphotransferase (EC 2.7.1.69), encoded by C248_0228 or C248_1462. KEGG R02738.
- 2 H(+) + N-acetyl-beta-muramate 6-phosphate + Protein histidine <=> N-acetylmuramate + Protein N(pi)-phospho-L-histidine in the intracellular. Protein-N(pai)-phosphohistidine:sugar N(pai)-phosphotransferase (EC 2.7.1.69), encoded by C248_1462. KEGG R08559.
- 2 H(+) + 2-ammonio-2-deoxy-D-glucopyranose 6-phosphate(1-) + Protein histidine <=> 2-ammonio-2-deoxy-D-glucopyranose + Protein N(pi)-phospho-L-histidine in the intracellular. Protein-N(pai)-phosphohistidine:sugar N(pai)-phosphotransferase (EC 2.7.1.69), encoded by C248_0181 or C248_2595. KEGG R02631.
- 2 H(+) + N-acetyl-D-glucosamine 6-phosphate + Protein histidine <=> N-acetyl-D-glucosamine + Protein N(pi)-phospho-L-histidine in the intracellular. Protein-N(pai)-phosphohistidine:sugar N(pai)-phosphotransferase (EC 2.7.1.69), encoded by C248_1768. KEGG R05199.
- H(+) + alpha-D-glucose 6-phosphate(2-) + ADP <=> ATP + alpha-D-glucose in the intracellular. ATP:alpha-D-glucose 6-phosphotransferase (EC 2.7.1.1, 2.7.1.2), encoded by C248_1590. KEGG R01786.
- an oligophosphate + alpha-D-glucose <=> an oligophosphate + alpha-D-glucose 6-phosphate(2-) in the intracellular. Polyphosphate:D-glucose 6-phosphotransferase (EC 2.7.1.63), encoded by C248_1590. KEGG R02189.
- H(+) + ADP + beta-D-fructofuranose 6-phosphate(2-) <=> beta-D-fructofuranose + ATP in the intracellular. ATP:D-fructose 6-phosphotransferase (EC 2.7.1.1, 2.7.1.4), encoded by C248_2044. KEGG R00760, R00867.
- beta-D-fructofuranose 6-phosphate(2-) <=> D-mannopyranose 6-phosphate(2-) in the intracellular. D-mannose-6-phosphate aldose-ketose-isomerase (EC 5.3.1.8), encoded by C248_2158 or C248_2710. KEGG R00772, R01819.
- H2O + N-acetyl-D-glucosamine 6-phosphate <=> acetate + 2-ammonio-2-deoxy-D-glucopyranose 6-phosphate(1-) in the intracellular. N-Acetyl-D-glucosamine-6-phosphate amidohydrolase (EC 3.5.1.25), encoded by C248_0785. KEGG R02059.
- alpha-D-glucosamine 1-phosphate(1-) <=> 2-ammonio-2-deoxy-D-glucopyranose 6-phosphate(1-) in the intracellular. D-Glucosamine 1-phosphate 1,6-phosphomutase (EC 5.4.2.10, 5.4.2.2), encoded by C248_2189. KEGG R02060.
- UDP-D-glucose(2-) <=> UDP-alpha-D-galactose in the intracellular. UDP-glucose 4-epimerase (EC 5.1.3.2), encoded by C248_0117 or C248_0151. KEGG R00291.
- H2O + UDP-N-acetyl-alpha-D-glucosamine(2-) <=> H(+) + UDP + N-acetyl-alpha-D-mannosamine in the intracellular. UDP-N-acetyl-D-glucosamine 2-epimerase (EC 3.2.1.-, 3.2.1.183, 5.1.3.14), encoded by C248_0144 or C248_0153 or C248_2125. KEGG R00414.
- pyruvate + N-acetyl-alpha-D-mannosamine <=> N-acetylneuraminate in the intracellular. D-Mannitol:NAD+ 2-oxidoreductase (EC 4.1.3.3), encoded by C248_0304. KEGG R01811.
- UDP-N-acetyl-alpha-D-glucosamine(2-) <=> UDP-N-acetyl-alpha-D-mannosamine in the intracellular. UDP-N-acetyl-D-glucosamine 2-epimerase (EC 5.1.3.14), encoded by C248_0144 or C248_0153 or C248_2125. KEGG R00420.
- H2O + 2 NAD(+) + UDP-N-acetyl-alpha-D-mannosamine <=> 3 H(+) + 2 NADH(2-) + UDP-N-acetyl-alpha-D-mannosaminouronate in the intracellular. UDP-N-acetyl-D-mannosamine:NAD+ 1-oxidoreductase (EC 1.1.1.336), encoded by C248_0152. KEGG R03317.
- H(+) + NADH(2-) + UDP-N-acetyl-3-O-(1-carboxylatovinyl)-alpha-D-glucosamine <=> UDP-N-acetyl-alpha-D-muramate + NAD(+) in the intracellular. UDP-N-acetylmuramate:NADP+ oxidoreductase (EC 1.1.1.158), encoded by C248_0825. KEGG R03191.
- H(+) + UDP-N-acetyl-3-O-(1-carboxylatovinyl)-alpha-D-glucosamine + NADPH <=> NADP(+) + UDP-N-acetyl-alpha-D-muramate in the intracellular. UDP-N-acetylmuramate:NADP+ oxidoreductase (EC 1.1.1.158), encoded by C248_0825. KEGG R03192.
- UDP-N-acetyl-alpha-D-glucosamine(2-) + phosphoenolpyruvate <=> UDP-N-acetyl-3-O-(1-carboxylatovinyl)-alpha-D-glucosamine + phosphate in the intracellular. Phosphoenolpyruvate:UDP-N-acetyl-D-glucosamine 1-carboxyvinyl-transferase (EC 2.5.1.7), encoded by C248_2114 or C248_2138. KEGG R00660.
- N-acetyl-D-glucosamine 6-phosphate <=> N-acetyl-D-mannosamine-6-phosphate in the intracellular. N-Acetyl-D-glucosamine 6-phosphate 2-epimerase (EC 5.1.3.9), encoded by C248_0307. KEGG R02087.
- (R)-lactate + N-acetyl-D-glucosamine 6-phosphate <=> N-acetyl-beta-muramate 6-phosphate + H2O in the intracellular. N-acetylmuramate 6-phosphate hydro-lyase (N-acetyl-D-glucosamine 6-phosphate forming) (EC 4.2.1.126), encoded by C248_0183. KEGG R08555.

Genes: C248_0228, C248_1462, C248_0963, C248_2548, C248_1590, C248_2551, C248_2044, C248_2158, C248_2710, C248_0117, C248_0151, C248_2183, C248_0644, C248_2236, C248_0554, C248_0144, C248_0153, C248_2125, C248_0785, C248_2189, C248_0152, C248_2114, C248_2138, C248_0825, C248_0307, C248_0183, C248_0304, C248_0181, C248_2595, C248_1768

Subsystem: Amino sugar and nucleotide sugar metabolism